Cardiolipin Biosynthesis CL(i-12:0/14:0/a-15:0/25:0) (SMP0310103)

Organism: Mus musculus
Category: Metabolite Pathway / Metabolic

Summary:
Cardiolipin (CL) is an important component of the inner mitochondrial membrane where it constitutes about 20% of the total lipid composition. It is essential for the optimal function of numerous enzymes that are involved in mitochondrial energy metabolism (Wikipedia). Cardiolipin biosynthesis occurs mainly in the mitochondria, but there also exists an alternative synthesis route for CDP-diacylglycerol that takes place in the endoplasmic reticulum. This second route may supplement this pathway. All membrane-localized enzymes are coloured dark green in the image. First, dihydroxyacetone phosphate (or glycerone phosphate) from glycolysis is used by the cytosolic enzyme glycerol-3-phosphate dehydrogenase [NAD(+)] to synthesize sn-glycerol 3-phosphate. Second, the mitochondrial outer membrane enzyme glycerol-3-phosphate acyltransferase esterifies an acyl-group to the sn-1 position of sn-glycerol 3-phosphate to form 1-acyl-sn-glycerol 3-phosphate (lysophosphatidic acid or LPA). Third, the enzyme 1-acyl-sn-glycerol-3-phosphate acyltransferase converts LPA into phosphatidic acid (PA or 1,2-diacyl-sn-glycerol 3-phosphate) by esterifying an acyl-group to the sn-2 position of the glycerol backbone. PA is then transferred to the inner mitochondrial membrane to continue cardiolipin synthesis. Fourth, magnesium-dependent phosphatidate cytidylyltransferase catalyzes the conversion of PA into CDP-diacylglycerol. Fifth, CDP-diacylglycerol--glycerol-3-phosphate 3-phosphatidyltransferase synthesizes phosphatidylglycerophosphate (PGP). Sixth, phosphatidylglycerophosphatase and protein-tyrosine phosphatase dephosphorylates PGP to form phosphatidylglycerol (PG). Last, cardiolipin synthase catalyzes the synthesis of cardiolipin by transferring a phosphatidyl group from a second CDP-diacylglycerol to PG. It requires a divalent metal cation cofactor.

References:
PMID 3027100, PMID 3755721, PMID 3015943, PMID 1721057, PMID 16682971, PMID 16141072